# Novobiocin biosynthesis - Aureimonas sp. OT7
KEGG pathway aala00401
Organism: Aureimonas sp. OT7 (Prokaryotes > Bacteria > Alphaproteobacteria > Aureimonas)
Projected from a reference pathway through KEGG orthologs, so not all of it need apply to this organism.
Class: Metabolism > Biosynthesis of other secondary metabolites

[Reactions]
  L-Tyrosine <=> 3-(4-Hydroxyphenyl)pyruvate. L-Tyrosine + 2-Oxoglutarate <=> 3-(4-Hydroxyphenyl)pyruvate + L-Glutamate (R00734, EC 2.6.1.1, 2.6.1.9). Catalysed by aspartate aminotransferase: IGS74_06290; histidinol-phosphate aminotransferase: IGS74_04175, IGS74_15640.
  Prephenate => 3-(4-Hydroxyphenyl)pyruvate. Prephenate + NAD+ <=> 3-(4-Hydroxyphenyl)pyruvate + CO2 + NADH + H+ (R01728, EC 1.3.1.12). Catalysed by cyclohexadieny/prephenate dehydrogenase: IGS74_04170.
